Methionine and cysteine metabolism in Halococcus morrhuae DSM1307
Subsystem of AGORA 1.03 Halococcus morrhuae DSM1307, a genome-scale metabolic model of Halococcus morrhuae DSM1307. It holds 18 reactions and 15 genes.

1. Methyltransferase (5MTHCYST)
   5 Methyltetrahydropteroyltri L glutamate + S-Adenosyl-L-homocysteine + proton ⇌ S-Adenosyl-L-methionine + Tetrahydropteroyltri L glutamate  (cytosol)
   Genes: g.224181.CDS.1223 or g.224181.CDS.1342

2. Adenosylhomocysteinase (AHC)
   S-Adenosyl-L-homocysteine + Water ⇌ Adenosine + L-homocysteine  (cytosol)
   Genes: g.224181.CDS.2112

3. O-Acetyl-L-homoserine acetate-lyase (AHSERL3)
   O-Acetyl-L-homoserine + Reduced thioredoxin + thiosulfate(2-) ⇌ acetate + proton + L-homocysteine + Sulfite + Oxidized thioredoxin  (cytosol)
   Genes: g.224181.CDS.1834 or g.224181.CDS.73

4. cysteine synthase (Thiosulfate) (CYSS3r)
   O-Acetyl-L-serine + Reduced thioredoxin + thiosulfate(2-) ⇌ acetate + L-cysteine + proton + Sulfite + Oxidized thioredoxin  (cytosol)
   Genes: g.224181.CDS.1037 or g.224181.CDS.2312

5. Cysteine Desulfhydrase (CYSDS), EC 4.4.1.1, 4.4.1.28, 4.4.1.8
   L-cysteine + Water → Hydrogen sulfide + Ammonium + pyruvate  (cytosol)
   Genes: g.224181.CDS.930

6. O-acetylhomoserine (thiol)-lyase (AHSERL2), EC 2.5.1.49
   O-Acetyl-L-homoserine + Hydrogen sulfide → acetate + proton + L-homocysteine  (cytosol)
   Genes: g.224181.CDS.73 or g.224181.CDS.1834

7. Cystathionine Beta-Synthase (CYSTS), EC 4.2.1.22
   L-homocysteine + L-serine → L-cystathionine + Water  (cytosol)

8. Cystathionine G-Lyase (CYSTGL), EC 4.4.1.1
   L-cystathionine + Water → 2-Oxobutanoate + L-cysteine + Ammonium  (cytosol)
   Genes: g.224181.CDS.930

9. 5 methyltetrahydropteroyltriglutamate homocysteine S methyltransferase (MTHPTGHM)
   5 Methyltetrahydropteroyltri L glutamate + L-homocysteine → L-methionine + Tetrahydropteroyltri L glutamate  (cytosol)
   Genes: g.224181.CDS.1342 or g.224181.CDS.1223

10. Methionine Adenosyltransferase (METAT), EC 2.5.1.6
   ATP + Water + L-methionine → S-Adenosyl-L-methionine + hydrogenphosphate + Diphosphate  (cytosol)
   Genes: g.224181.CDS.2265

11. cysteine synthase (CYSS), EC 2.5.1.47, 2.5.1.65
   O-Acetyl-L-serine + Hydrogen sulfide → acetate + L-cysteine + proton  (cytosol)
   Genes: g.224181.CDS.2312 or g.224181.CDS.1037

12. O-succinylhomoserine lyase (H2S), irreversible (SHSL2), EC 2.5.1.-, 2.5.1.48
   Hydrogen sulfide + O-Succinyl-L-homoserine → proton + L-homocysteine + Succinate  (cytosol)
   Genes: g.224181.CDS.1834 or g.224181.CDS.73

13. homoserine O-trans-acetylase (HSERTA), EC 2.3.1.31
   Acetyl-CoA + L-homoserine ⇌ O-Acetyl-L-homoserine + Coenzyme A  (cytosol)
   Genes: g.224181.CDS.1952

14. 3-Mercaptolactate:NAD+ Oxidoreductase (MCLOR)
   3-Mercaptolactate + Nicotinamide adenine dinucleotide ⇌ proton + 3-mercaptopyruvate + Nicotinamide adenine dinucleotide - reduced  (cytosol)
   Genes: g.224181.CDS.597 or g.224181.CDS.1104

15. 3-Mercaptopyruvate Sulfurtransferase (MCPST), EC 2.8.1.2
   hydrogen cyanide + 3-mercaptopyruvate → proton + pyruvate + thiocyanate  (cytosol)
   Genes: g.224181.CDS.245

16. S-ribosylhomocysteine cleavage enzyme (RHCCE), EC 4.4.1.21
   S-Ribosyl-L-homocysteine → 4,5-dihydroxy-2,3-pentanedione + L-homocysteine  (cytosol)

17. Serine acetyltransferase (EC 2.3.1.30) (SERATi)
   Acetyl-CoA + L-serine → O-Acetyl-L-serine + Coenzyme A  (cytosol)
   Genes: g.224181.CDS.167

18. Sulfate reductase (SULFR)
   2 Ferrocytochrome C + 2 proton + sulfate → 2 Ferricytochrome c + Water + Sulfite  (cytosol)
   Genes: g.224181.CDS.764

Genes: g.224181.CDS.1223, g.224181.CDS.1342, g.224181.CDS.2112, g.224181.CDS.73, g.224181.CDS.1834, g.224181.CDS.930, g.224181.CDS.2312, g.224181.CDS.1037, g.224181.CDS.1952, g.224181.CDS.597, g.224181.CDS.1104, g.224181.CDS.245, g.224181.CDS.2265, g.224181.CDS.167, g.224181.CDS.764